One subsystem of KBase model GCF_000818035.1, a genome-scale metabolic model of Neisseria elongata subsp. glycolytica ATCC 29315: 5 reactions and 2 genes.
The model file names no subsystems; reactions are grouped by the subsystem or pathway that their identifiers have in BiGG, VMH, KEGG or MetaCyc, so a group may be only a fragment of its pathway.

1. L-Isoleucine:2-oxoglutarate aminotransferase, EC 2.6.1.42
   2-Oxoglutarate + L-Isoleucine <-> L-Glutamate + 3MOP  (cytosol)
   Genes: NELON_RS06730
   KEGG R02199

2. L-Valine:2-oxoglutarate aminotransferase, EC 2.6.1.42, 2.6.1.6
   2-Oxoglutarate + L-Valine <-> L-Glutamate + 3-Methyl-2-oxobutanoate  (cytosol)
   Genes: NELON_RS06730
   KEGG R01214

3. L-Leucine:2-oxoglutarate aminotransferase, EC 2.6.1.42, 2.6.1.6, 2.6.1.67
   2-Oxoglutarate + L-Leucine <-> L-Glutamate + 4MOP  (cytosol)
   Genes: NELON_RS06730
   KEGG R01090

4. (S)-3-Hydroxyisobutyryl-CoA hydro-lyase, EC 4.2.1.17
   H2O + Methacrylyl-CoA <-> (S)-3-Hydroxyisobutyryl-CoA  (cytosol)
   Genes: NELON_RS02585
   KEGG R04224

5. (2S,3S)-3-Hydroxy-2-methylbutanoyl-CoA hydro-liase, EC 4.2.1.17
   2-methyl-3-hydroxy-butyryl-CoA <-> H2O + Tiglyl-CoA  (cytosol)
   Genes: NELON_RS02585
   KEGG R04204

Subsystem: Valine, leucine and isoleucine degradation